One subsystem of SRR9220598.asm1 (Gibbons-Lab/2021_microbiome_course_data), a genome-scale metabolic model of an organism or community that the file does not name: 3 reactions and 5 genes.
The model file names no subsystems; reactions are grouped by the subsystem or pathway that their identifiers have in BiGG, VMH, KEGG or MetaCyc, so a group may be only a fragment of its pathway.

- H2O [cytosol] + 4 UDPglucose [cytosol] -> Cellulose (n=4 repeating units) [periplasm] + 4 H+ [cytosol] + 4 UDP [cytosol]. Cellulose synthase  UDP forming, encoded by k141_49_14 and k141_49_16 and k141_49_17.
- Cellulose (n=4 repeating units) + H2O -> 2 Cellobiose in the periplasm. Endo 1 4 D glucanase cellolose, encoded by k141_49_15.
- Cellobiose + H2O -> 2 D-Glucose in the periplasm. Beta glucosidase  periplasmic, encoded by k141_161_247.

Genes: k141_161_247, k141_49_15, k141_49_14, k141_49_16, k141_49_17

Subsystem: Cell Envelope Biosynthesis, Cellulose Metabolism